De Novo Triacylglycerol Biosynthesis TG(15:0/18:1(9Z)/18:4(6Z,9Z,12Z,15Z)) (SMP0073622, PW074638)

Organism: Bos taurus
Category: Metabolic

Summary
A triglyceride (TG, triacylglycerol, TAG, or triacylglyceride) is an ester derived from glycerol and three fatty acids. Triglycerides are the main constituents of body fat in humans and other animals, as well as vegetable fat. They are also present in the blood to enable the bidirectional transference of adipose fat and blood glucose from the liver, and are a major component of human skin oils (Wikipedia). De novo biosynthesis of triglycerides is also known as the phosphatidic acid pathway, and it is mainly associated with the liver and adipose tissue. All membrane-localized enzymes are coloured dark green in the image. First, dihydroxyacetone phosphate (or glycerone phosphate) from glycolysis is used by the cytosolic enzyme glycerol-3-phosphate dehydrogenase [NAD(+)] to synthesize sn-glycerol 3-phosphate. Second, the mitochondrial outer membrane enzyme glycerol-3-phosphate acyltransferase esterifies an acyl-group to the sn-1 position of sn-glycerol 3-phosphate to form 1-acyl-sn-glycerol 3-phosphate (lysophosphatidic acid or LPA). The next three steps are localized to the endoplasmic reticulum membrane. The enzyme 1-acyl-sn-glycerol-3-phosphate acyltransferase converts LPA into phosphatidic acid (1,2-diacyl-sn-glycerol 3-phosphate) by esterifying an acyl-group to the sn-2 position of the glycerol backbone. Next, magnesium-dependent phosphatidate phosphatase catalyzes the conversion of phosphatidic acid into diacylglycerol. Last, the enzyme diacylglycerol O-acyltransferase synthesizes triacylglycerol from diacylglycerol and a fatty acyl-CoA.

Proteins
Glycerol-3-phosphate dehydrogenase [NAD(+)], cytoplasmic (GPD1, Q5EA88); Dihydroxyacetone phosphate acyltransferase (GNPAT, A4IF87); Lipin 1 (LPIN1, E1BPE8); Diacylglycerol O-acyltransferase 1 (DGAT1, Q8MK44); 1-acyl-sn-glycerol-3-phosphate acyltransferase alpha (AGPAT1, Q95JH2)

Metabolites
Coenzyme A; DG(15:0/18:1(9Z)/0:0); Dihydroxyacetone phosphate; Glycerol 3-phosphate; Hydrogen Ion; LPA(15:0/0:0); NAD; NADH; Oleoyl-CoA; PA(15:0/18:1(9Z)); Pentadecanoyl-CoA; Phosphate; Stearidonoyl-CoA; TG(15:0/18:1(9Z)/18:4(6Z,9Z,12Z,15Z)); Water

Reactions and transport
1. NADH + Dihydroxyacetone phosphate + Hydrogen Ion => NAD + Glycerol 3-phosphate; catalyst: Glycerol-3-phosphate dehydrogenase [NAD(+)], cytoplasmic (GPD1)
2. Pentadecanoyl-CoA + Glycerol 3-phosphate => Coenzyme A + LPA(15:0/0:0); catalyst: Dihydroxyacetone phosphate acyltransferase (GNPAT)
3. Transport: LPA(15:0/0:0) [Mitochondrial Outer Membrane] => LPA(15:0/0:0) [Endoplasmic Reticulum Membrane]
4. Oleoyl-CoA + LPA(15:0/0:0) => Coenzyme A + PA(15:0/18:1(9Z)); catalyst: 1-acyl-sn-glycerol-3-phosphate acyltransferase alpha (AGPAT1)
5. Water + PA(15:0/18:1(9Z)) => DG(15:0/18:1(9Z)/0:0) + Phosphate; catalyst: Lipin 1 (LPIN1)
6. DG(15:0/18:1(9Z)/0:0) + Stearidonoyl-CoA => Coenzyme A + TG(15:0/18:1(9Z)/18:4(6Z,9Z,12Z,15Z)); catalyst: Diacylglycerol O-acyltransferase 1 (DGAT1)

Linked pathways
Glycolysis via Dihydroxyacetone phosphate